Pathway: Nucleotide metabolism - Puntigrus tetrazona (Sumatra barb)
KEGG pathway ptet01232
Organism: Puntigrus tetrazona (Sumatra barb) (Eukaryotes > Animals > Fishes > Cypriniformes)
Projected from a reference pathway through KEGG orthologs, so not all of it need apply to this organism.
Class: Pathway map

## Deoxyribonucleotide biosynthesis, ADP/GDP/CDP/UDP => dATP/dGTP/dCTP/dUTP (module M00053, complete in this genome)
1. ADP => dADP. dADP + Thioredoxin disulfide + H2O <=> Thioredoxin + ADP (R02017, EC 1.17.4.1). Catalysed by ribonucleoside-diphosphate reductase subunit M1: rrm1 (122326769); ribonucleoside-diphosphate reductase subunit M2: rrm2b (122323495), 122324271.
2. dADP <=> dATP. ATP + dADP <=> ADP + dATP (R01137, EC 2.7.4.6). Catalysed by nucleoside-diphosphate kinase: 122324400, 122324412, nme3 (122331520), 122340561, nme4 (122341771), nme7 (122346711), nme2a (122355281); adenylate/nucleoside-diphosphate kinase: ak9 (122324903).
3. New starting compound: GDP => dGDP. dGDP + Thioredoxin disulfide + H2O <=> GDP + Thioredoxin (R02019, EC 1.17.4.1). Catalysed by ribonucleoside-diphosphate reductase subunit M1: rrm1; ribonucleoside-diphosphate reductase subunit M2: rrm2b, 122324271.
4. dGDP <=> dGTP. ATP + dGDP <=> ADP + dGTP (R01857, EC 2.7.4.6). Catalysed by nucleoside-diphosphate kinase: 122324400, 122324412, nme3, 122340561, nme4, nme7, nme2a; adenylate/nucleoside-diphosphate kinase: ak9.
5. New starting compound: CDP => dCDP. dCDP + Thioredoxin disulfide + H2O <=> Thioredoxin + CDP (R02024, EC 1.17.4.1). Catalysed by ribonucleoside-diphosphate reductase subunit M1: rrm1; ribonucleoside-diphosphate reductase subunit M2: rrm2b, 122324271.
6. dCDP <=> dCTP. ATP + dCDP <=> ADP + dCTP (R02326, EC 2.7.4.6). Catalysed by nucleoside-diphosphate kinase: 122324400, 122324412, nme3, 122340561, nme4, nme7, nme2a; adenylate/nucleoside-diphosphate kinase: ak9.
7. New starting compound: UDP <=> dUDP. dUDP + Thioredoxin disulfide + H2O <=> Thioredoxin + UDP (R02018, EC 1.17.4.1). Catalysed by ribonucleoside-diphosphate reductase subunit M1: rrm1; ribonucleoside-diphosphate reductase subunit M2: rrm2b, 122324271.
8. dUDP <=> dUTP. ATP + dUDP <=> ADP + dUTP (R02331, EC 2.7.4.6). Catalysed by nucleoside-diphosphate kinase: 122324400, 122324412, nme3, 122340561, nme4, nme7, nme2a; adenylate/nucleoside-diphosphate kinase: ak9.

## Adenine ribonucleotide degradation, AMP => Urate (module M00958, complete in this genome)
1. AMP => IMP. AMP + H2O <=> IMP + Ammonia (R00181, EC 3.5.4.6). Catalysed by AMP deaminase: ampd2a (122327920), ampd3a (122348389), ampd2b (122350156), ampd1 (122350366), ampd3b (122362826).
2. IMP => Inosine. IMP + H2O <=> Inosine + Orthophosphate (R01126, EC 3.1.3.5). Catalysed by 5'-nucleotidase: nt5c1bb (122324671), nt5c2a (122356613), 122357022; 5'-nucleotidase: nt5e (122324662).
3. From the substrate of step 1: AMP => Adenosine. AMP + H2O <=> Adenosine + Orthophosphate (R00183, EC 3.1.3.5). Catalysed by 5'-nucleotidase: nt5c1bb, nt5c2a, 122357022; 5'-nucleotidase: nt5e.
4. Adenosine => Inosine. Adenosine + H2O <=> Inosine + Ammonia (R01560, EC 3.5.4.4). Catalysed by adenosine deaminase: ada (122328709); purine-nucleoside/S-methyl-5'-thioadenosine phosphorylase / adenosine deaminase: lacc1 (122352123); adenosine deaminase CECR1: ada2a (122331009), ada2b (122343402).
5. Inosine <=> Hypoxanthine. Inosine + Orthophosphate <=> Hypoxanthine + alpha-D-Ribose 1-phosphate (R01863, EC 2.4.2.1). Catalysed by purine-nucleoside phosphorylase: pnp5b (122327953), pnp5a (122348959), pnp4a (122354332), pnp4b (122359834), pnp6 (122362488); purine-nucleoside/S-methyl-5'-thioadenosine phosphorylase / adenosine deaminase: lacc1.
6. Hypoxanthine => Xanthine. Hypoxanthine + NAD+ + H2O <=> Xanthine + NADH + H+ (R01768, EC 1.17.1.4). Catalysed by xanthine dehydrogenase/oxidase: xdh (122362132). Alternatively: Hypoxanthine + Oxygen + H2O <=> Xanthine + Hydrogen peroxide (R01769, EC 1.17.3.2). Catalysed by xanthine dehydrogenase/oxidase: xdh.
7. Xanthine => Urate. Xanthine + NAD+ + H2O <=> Urate + NADH + H+ (R02103, EC 1.17.1.4). Catalysed by xanthine dehydrogenase/oxidase: xdh. Alternatively: Xanthine + H2O + Oxygen <=> Urate + Hydrogen peroxide (R02107, EC 1.17.3.2). Catalysed by xanthine dehydrogenase/oxidase: xdh.

## Pyrimidine deoxyribonucleotide biosynthesis, UDP => dTTP (module M00938, complete in this genome)
1. UDP <=> dUDP. Reaction R02018 (rrm1, rrm2b, 122324271), as in step 7 of module M00053.
2. dUDP <=> dUTP. Reaction R02331 (122324400, 122324412, nme3, 122340561, nme4, nme7, nme2a, ak9), as in step 8 of module M00053.
3. dUTP => dUMP. dUTP + H2O <=> dUMP + Diphosphate (R02100, EC 3.6.1.23). Catalysed by dUTP diphosphatase: dut (122363156).
4. dUMP => dTMP. dUMP + 5,10-Methylenetetrahydrofolate <=> Dihydrofolate + dTMP (R02101, EC 2.1.1.45). Catalysed by thymidylate synthase: tyms (122348775).
5. dTMP => dTDP. ATP + dTMP <=> ADP + dTDP (R02094, EC 2.7.4.9). Catalysed by dTMP kinase: dtymk (122346617).
6. dTDP <=> dTTP. ATP + dTDP <=> ADP + dTTP (R02093, EC 2.7.4.6). Catalysed by nucleoside-diphosphate kinase: 122324400, 122324412, nme3, 122340561, nme4, nme7, nme2a; adenylate/nucleoside-diphosphate kinase: ak9.

## Guanine ribonucleotide biosynthesis, IMP => GDP,GTP (module M00050, complete in this genome)
1. IMP => Xanthosine 5'-phosphate. IMP + NAD+ + H2O <=> Xanthosine 5'-phosphate + NADH + H+ (R01130, EC 1.1.1.205). Catalysed by IMP dehydrogenase: impdh1b (122342586), impdh2 (122350388), impdh1a (122363098).
2. Xanthosine 5'-phosphate => GMP. ATP + Xanthosine 5'-phosphate + Ammonia <=> AMP + Diphosphate + GMP (R01230, EC 6.3.5.2). Catalysed by GMP synthase (glutamine-hydrolysing): 122335086. Alternatively: ATP + Xanthosine 5'-phosphate + L-Glutamine + H2O <=> AMP + Diphosphate + GMP + L-Glutamate (R01231, EC 6.3.5.2). Catalysed by GMP synthase (glutamine-hydrolysing): 122335086.
3. GMP <=> GDP. ATP + GMP <=> ADP + GDP (R00332, EC 2.7.4.8). Catalysed by guanylate kinase: guk1b (122350907), guk1a (122360289).
4. GDP <=> GTP. ATP + GDP <=> ADP + GTP (R00330, EC 2.7.4.6). Catalysed by nucleoside-diphosphate kinase: 122324400, 122324412, nme3, 122340561, nme4, nme7, nme2a; adenylate/nucleoside-diphosphate kinase: ak9.

## Pyrimidine ribonucleotide biosynthesis, UMP => UDP/UTP,CDP/CTP (module M00052, complete in this genome)
1. UMP <=> UDP. ATP + UMP <=> ADP + UDP (R00158, EC 2.7.4.14). Catalysed by UMP-CMP kinase: 122358704; UMP-CMP kinase 2, mitochondrial: cmpk2 (122361862).
2. UDP <=> UTP. ATP + UDP <=> ADP + UTP (R00156, EC 2.7.4.6). Catalysed by nucleoside-diphosphate kinase: 122324400, 122324412, nme3, 122340561, nme4, nme7, nme2a; adenylate/nucleoside-diphosphate kinase: ak9.
3. UTP => CTP. ATP + UTP + Ammonia <=> ADP + Orthophosphate + CTP (R00571, EC 6.3.4.2). Catalysed by CTP synthase: ctps1a (122324051), ctps1b (122360420). Alternatively: ATP + UTP + L-Glutamine + H2O <=> ADP + Orthophosphate + CTP + L-Glutamate (R00573, EC 6.3.4.2). Catalysed by CTP synthase: ctps1a, ctps1b.
4. CTP <=> CDP. ATP + CDP <=> ADP + CTP (R00570, EC 2.7.4.6). Catalysed by nucleoside-diphosphate kinase: 122324400, 122324412, nme3, 122340561, nme4, nme7, nme2a; adenylate/nucleoside-diphosphate kinase: ak9.

## Adenine ribonucleotide biosynthesis, IMP => ADP,ATP (module M00049, complete in this genome)
1. IMP => N6-(1,2-Dicarboxyethyl)-AMP. GTP + IMP + L-Aspartate <=> GDP + Orthophosphate + N6-(1,2-Dicarboxyethyl)-AMP (R01135, EC 6.3.4.4). Catalysed by adenylosuccinate synthase: adss2l (122326440), adss1 (122334418), adss2 (122356712).
2. N6-(1,2-Dicarboxyethyl)-AMP => AMP. Reaction R01083. No gene is listed for this step.
3. AMP <=> ADP. ATP + AMP <=> 2 ADP (R00127, EC 2.7.4.3). Catalysed by adenylate kinase: ak2 (122323478), ak1 (122344877), ak8 (122345165), ak5l (122345832), ak4 (122346520), ak5 (122357819), ak7b (122361629); adenylate kinase: ak6 (122345402); adenylate/nucleoside-diphosphate kinase: ak9. Alternatively: Nucleoside triphosphate + AMP <=> NDP + ADP (R00333, EC 2.7.4.10). Catalysed by nucleoside-triphosphate--adenylate kinase: ak3 (122352750).
4. ADP <=> ATP. ATP + NDP <=> ADP + Nucleoside triphosphate (R00331, EC 2.7.4.6). Catalysed by nucleoside-diphosphate kinase: 122324400, 122324412, nme3, 122340561, nme4, nme7, nme2a; adenylate/nucleoside-diphosphate kinase: ak9.

## Guanine ribonucleotide degradation, GMP => Urate (module M00959, complete in this genome)
1. GMP => Guanosine. GMP + H2O <=> Guanosine + Orthophosphate (R01227, EC 3.1.3.5). Catalysed by 5'-nucleotidase: nt5c1bb, nt5c2a, 122357022; 5'-nucleotidase: nt5e.
2. Guanosine <=> Guanine. Guanosine + Orthophosphate <=> Guanine + alpha-D-Ribose 1-phosphate (R02147, EC 2.4.2.1). Catalysed by purine-nucleoside phosphorylase: pnp5b, pnp5a, pnp4a, pnp4b, pnp6; purine-nucleoside/S-methyl-5'-thioadenosine phosphorylase / adenosine deaminase: lacc1.
3. Guanine => Xanthine. Guanine + H2O <=> Xanthine + Ammonia (R01676, EC 3.5.4.3). Catalysed by guanine deaminase: gda (122346082).
4. Xanthine => Urate. Reaction R02103 (xdh), as in step 7 of module M00958. Alternatively: Reaction R02107 (xdh), as in step 7 of module M00958.

## Further reactions
ADP => AMP. ADP + H2O <=> AMP + Orthophosphate (R00122, EC 3.6.1.5). Catalysed by apyrase: entpd8 (122347121), entpd1 (122355336), entpd3 (122360639).
Adenine <=> AMP. AMP + Diphosphate <=> Adenine + 5-Phospho-alpha-D-ribose 1-diphosphate (R00190, EC 2.4.2.7). Catalysed by adenine phosphoribosyltransferase: aprt (122349550).
Hypoxanthine => IMP. IMP + Diphosphate <=> Hypoxanthine + 5-Phospho-alpha-D-ribose 1-diphosphate (R01132, EC 2.4.2.8). Catalysed by hypoxanthine phosphoribosyltransferase: hprt1l (122331165), hprt1 (122358129).
GDP => GMP. GDP + H2O <=> GMP + Orthophosphate (R00328, EC 3.6.1.5, 3.6.1.6). Catalysed by apyrase: entpd8, entpd1, entpd3; ectonucleoside triphosphate diphosphohydrolase 5/6: entpd5a (122361575), entpd6 (122362230); soluble calcium-activated nucleotidase 1: cant1a (122335182), cant1b (122353942); ectonucleoside triphosphate diphosphohydrolase 4: entpd4 (122350256).
GMP => IMP. IMP + Ammonia + NADP+ <=> GMP + NADPH + H+ (R01134, EC 1.7.1.7). Catalysed by GMP reductase: gmpr (122324159), gmpr2 (122349267).
Deoxyguanosine => dGMP. ATP + Deoxyguanosine <=> ADP + dGMP (R01967, EC 2.7.1.113). Catalysed by deoxycitidine/deoxyadenosine/deoxyguanosine kinase: zgc:110540 (122326708), dck (122340977); deoxyguanosine kinase: dguok (122346192).
dGMP => Deoxyguanosine. dGMP + H2O <=> Deoxyguanosine + Orthophosphate (R01968, EC 3.1.3.5, 3.1.3.89). Catalysed by 5'-nucleotidase: nt5c1bb, nt5c2a, 122357022; 5'-deoxynucleotidase: hddc2 (122324648); 5'-nucleotidase: nt5e.
Deoxyguanosine <=> Guanine. Deoxyguanosine + Orthophosphate <=> Guanine + 2-Deoxy-D-ribose 1-phosphate (R01969, EC 2.4.2.1). Catalysed by purine-nucleoside phosphorylase: pnp5b, pnp5a, pnp4a, pnp4b, pnp6.
Guanine => GMP. GMP + Diphosphate <=> Guanine + 5-Phospho-alpha-D-ribose 1-diphosphate (R01229, EC 2.4.2.8). Catalysed by hypoxanthine phosphoribosyltransferase: hprt1l, hprt1.
dGMP <=> dGDP. ATP + dGMP <=> ADP + dGDP (R02090, EC 2.7.4.8). Catalysed by guanylate kinase: guk1b, guk1a.
CDP => CMP. CDP + H2O <=> CMP + Orthophosphate (R00514, EC 3.6.1.5). Catalysed by apyrase: entpd8, entpd1, entpd3.
UMP => Uridine. UMP + H2O <=> Uridine + Orthophosphate (R00963, EC 3.1.3.5). Catalysed by 5'-nucleotidase: nt5c1bb, nt5c2a, 122357022; 5'-nucleotidase: nt5e.
Uridine => UMP. ATP + Uridine <=> ADP + UMP (R00964, EC 2.7.1.48). Catalysed by uridine kinase: si:ch211-243j20.2 (122324978), uckl1b (122328587), 122329289, uck1 (122332575), uckl1a (122350182), uck2a (122350463), uck2b (122360229).
Uridine => UMP. GTP + Uridine <=> GDP + UMP (R00968, EC 2.7.1.48). Catalysed by uridine kinase: si:ch211-243j20.2, uckl1b, 122329289, uck1, uckl1a, uck2a, uck2b.
Uridine <=> Uracil. Uridine + Orthophosphate <=> Uracil + alpha-D-Ribose 1-phosphate (R01876, EC 2.4.2.3). Catalysed by uridine phosphorylase: upp2 (122352036), upp1 (122360685).
CMP => Cytidine. CMP + H2O <=> Cytidine + Orthophosphate (R00511, EC 3.1.3.5, 3.1.3.91). Catalysed by 5'-nucleotidase: nt5c1bb, nt5c2a, 122357022; 5'-nucleotidase: nt5e; 7-methylguanosine nucleotidase: 122340545, nt5c3a (122360418).
Cytidine => CMP. ATP + Cytidine <=> ADP + CMP (R00513, EC 2.7.1.48). Catalysed by uridine kinase: si:ch211-243j20.2, uckl1b, 122329289, uck1, uckl1a, uck2a, uck2b.
CMP <=> CDP. ATP + CMP <=> ADP + CDP (R00512, EC 2.7.4.14). Catalysed by UMP-CMP kinase: 122358704; UMP-CMP kinase 2, mitochondrial: cmpk2.
Cytidine => CMP. GTP + Cytidine <=> GDP + CMP (R00517, EC 2.7.1.48). Catalysed by uridine kinase: si:ch211-243j20.2, uckl1b, 122329289, uck1, uckl1a, uck2a, uck2b.
Cytidine => Uridine. Cytidine + H2O <=> Uridine + Ammonia (R01878, EC 3.5.4.5). Catalysed by cytidine deaminase: 122328417, 122328575, 122332911, 122332912, cdab (122354035).
dCMP => dUMP. dCMP + H2O <=> dUMP + Ammonia (R01663, EC 3.5.4.12). Catalysed by dCMP deaminase: dctd (122348690).
dUMP => dUDP. ATP + dUMP <=> ADP + dUDP (R02098, EC 2.7.4.9). Catalysed by dTMP kinase: dtymk.
dUMP => Deoxyuridine. dUMP + H2O <=> Deoxyuridine + Orthophosphate (R02102, EC 3.1.3.5, 3.1.3.89). Catalysed by 5'-nucleotidase: nt5c1bb, nt5c2a, 122357022; 5'-deoxynucleotidase: hddc2; 5'-nucleotidase: nt5e.
Deoxyuridine => dUMP. ATP + Deoxyuridine <=> ADP + dUMP (R02099, EC 2.7.1.21). Catalysed by thymidine kinase: tk2 (122348918), tk1 (122354634).
dCMP => Deoxycytidine. dCMP + H2O <=> Deoxycytidine + Orthophosphate (R01664, EC 3.1.3.5, 3.1.3.89). Catalysed by 5'-nucleotidase: nt5c1bb, nt5c2a, 122357022; 5'-deoxynucleotidase: hddc2; 5'-nucleotidase: nt5e.
Deoxycytidine => dCMP. ATP + Deoxycytidine <=> ADP + dCMP (R01666, EC 2.7.1.74). Catalysed by deoxycitidine/deoxyadenosine/deoxyguanosine kinase: zgc:110540, dck.
dCMP <=> dCDP. ATP + dCMP <=> ADP + dCDP (R01665, EC 2.7.4.14). Catalysed by UMP-CMP kinase: 122358704; UMP-CMP kinase 2, mitochondrial: cmpk2.
Deoxycytidine => Deoxyuridine. Deoxycytidine + H2O <=> Deoxyuridine + Ammonia (R02485, EC 3.5.4.5). Catalysed by cytidine deaminase: 122328417, 122328575, 122332911, 122332912, cdab.
dTMP => Thymidine. dTMP + H2O <=> Thymidine + Orthophosphate (R01569, EC 3.1.3.5, 3.1.3.89). Catalysed by 5'-nucleotidase: nt5c1bb, nt5c2a, 122357022; 5'-deoxynucleotidase: hddc2; 5'-nucleotidase: nt5e.
Thymidine => dTMP. ATP + Thymidine <=> ADP + dTMP (R01567, EC 2.7.1.21). Catalysed by thymidine kinase: tk2, tk1.
Thymidine <=> Thymine. Thymidine + Orthophosphate <=> Thymine + 2-Deoxy-D-ribose 1-phosphate (R01570, EC 2.4.2.4). Catalysed by thymidine phosphorylase: 122343333.
dTDP => dTMP. dTDP + H2O <=> dTMP + Orthophosphate (R02092, EC 3.6.1.5). Catalysed by apyrase: entpd8, entpd1, entpd3.
dTTP => dTDP. dTTP + H2O <=> dTDP + Orthophosphate (R02095, EC 3.6.1.5). Catalysed by apyrase: entpd8, entpd1, entpd3.
dTTP => dTMP. dTTP + H2O <=> dTMP + Diphosphate (R11323, EC 3.6.1.9, 3.6.1.-). Catalysed by ectonucleotide pyrophosphatase/phosphodiesterase family member 1/3: 122324475, 122335244; putative bifunctional nucleoside triphosphate pyrophosphatase / methyltransferase: asmtl (122352148).
Adenosine <=> AMP. ATP + Adenosine <=> ADP + AMP (R00185, EC 2.7.1.20). Catalysed by adenosine kinase: adkb (122333557), adka (122356514), 122356813.
Adenosine <=> Adenine. Adenosine + Orthophosphate <=> Adenine + alpha-D-Ribose 1-phosphate (R01561, EC 2.4.2.1). Catalysed by purine-nucleoside phosphorylase: pnp5b, pnp5a, pnp4a, pnp4b, pnp6; purine-nucleoside/S-methyl-5'-thioadenosine phosphorylase / adenosine deaminase: lacc1.
Xanthine => Xanthosine 5'-phosphate. Xanthosine 5'-phosphate + Diphosphate <=> Xanthine + 5-Phospho-alpha-D-ribose 1-diphosphate (R02142, EC 2.4.2.8). Catalysed by hypoxanthine phosphoribosyltransferase: hprt1l, hprt1.
Xanthosine 5'-phosphate => Xanthosine. Xanthosine 5'-phosphate + H2O <=> Xanthosine + Orthophosphate (R02719, EC 3.1.3.5). Catalysed by 5'-nucleotidase: nt5c1bb, nt5c2a, 122357022; 5'-nucleotidase: nt5e.
Xanthosine <=> Xanthine. Xanthosine + Orthophosphate <=> Xanthine + alpha-D-Ribose 1-phosphate (R02297, EC 2.4.2.1). Catalysed by purine-nucleoside phosphorylase: pnp5b, pnp5a, pnp4a, pnp4b, pnp6.
ATP => ADP. ATP + H2O <=> ADP + Orthophosphate (R00086, EC 3.6.1.15, 3.6.1.5, 3.6.1.-). Catalysed by adenosinetriphosphatase: entpd2b (122326216), 122344920, 122345092; apyrase: entpd8, entpd1, entpd3; nucleoside-triphosphatase: ntpcr (122356950).
ATP => AMP. ATP + H2O <=> AMP + Diphosphate (R00087, EC 3.6.1.9). Catalysed by ectonucleotide pyrophosphatase/phosphodiesterase family member 1/3: 122324475, 122335244.
GTP => GDP. GTP + H2O <=> GDP + Orthophosphate (R00335, EC 3.6.1.5). Catalysed by apyrase: entpd8, entpd1, entpd3.
GTP => GMP. GTP + H2O <=> GMP + Diphosphate (R00426, EC 3.6.1.9). Catalysed by ectonucleotide pyrophosphatase/phosphodiesterase family member 1/3: 122324475, 122335244.
UTP => UDP. UTP + H2O <=> UDP + Orthophosphate (R00159, EC 3.6.1.5). Catalysed by apyrase: entpd8, entpd1, entpd3.
UTP => UMP. UTP + H2O <=> UMP + Diphosphate (R00662, EC 3.6.1.9, 3.6.1.-). Catalysed by ectonucleotide pyrophosphatase/phosphodiesterase family member 1/3: 122324475, 122335244; putative bifunctional nucleoside triphosphate pyrophosphatase / methyltransferase: asmtl.
CTP => CMP. CTP + H2O <=> CMP + Diphosphate (R00515, EC 3.6.1.9, 3.6.1.-). Catalysed by ectonucleotide pyrophosphatase/phosphodiesterase family member 1/3: 122324475, 122335244; putative bifunctional nucleoside triphosphate pyrophosphatase / methyltransferase: asmtl.
CTP => CDP. CTP + H2O <=> CDP + Orthophosphate (R00569, EC 3.6.1.5). Catalysed by apyrase: entpd8, entpd1, entpd3.
XTP => Xanthosine 5'-phosphate. XTP + H2O <=> Xanthosine 5'-phosphate + Diphosphate (R02720, EC 3.6.1.66). Catalysed by XTP/dITP diphosphohydrolase: itpa (122325280).
dIDP <=> dITP. ATP + dIDP <=> ADP + dITP (R03530, EC 2.7.4.6). Catalysed by nucleoside-diphosphate kinase: 122324400, 122324412, nme3, 122340561, nme4, nme7, nme2a; adenylate/nucleoside-diphosphate kinase: ak9.
dITP => 2'-Deoxyinosine 5'-phosphate. dITP + H2O <=> 2'-Deoxyinosine 5'-phosphate + Diphosphate (R03531, EC 3.6.1.66). Catalysed by XTP/dITP diphosphohydrolase: itpa.
2'-Deoxyinosine 5'-phosphate => Deoxyinosine. 2'-Deoxyinosine 5'-phosphate + H2O <=> Deoxyinosine + Orthophosphate (R12958, EC 3.1.3.5, 3.1.3.89). Catalysed by 5'-nucleotidase: nt5c1bb, nt5c2a, 122357022; 5'-deoxynucleotidase: hddc2; 5'-nucleotidase: nt5e.
Deoxyinosine <=> Hypoxanthine. Deoxyinosine + Orthophosphate <=> Hypoxanthine + 2-Deoxy-D-ribose 1-phosphate (R02748, EC 2.4.2.1). Catalysed by purine-nucleoside phosphorylase: pnp5b, pnp5a, pnp4a, pnp4b, pnp6.
dIDP => 2'-Deoxyinosine 5'-phosphate. dIDP + H2O <=> 2'-Deoxyinosine 5'-phosphate + Orthophosphate (R10235, EC 3.6.1.64). Catalysed by U8 snoRNA-decapping enzyme: zgc:103759 (122328442).
ITP => IDP. ITP + H2O <=> IDP + Orthophosphate (R00719, EC 3.6.1.5). Catalysed by apyrase: entpd8, entpd1, entpd3.
IDP <=> ITP. ATP + IDP <=> ADP + ITP (R00722, EC 2.7.4.6). Catalysed by nucleoside-diphosphate kinase: 122324400, 122324412, nme3, 122340561, nme4, nme7, nme2a; adenylate/nucleoside-diphosphate kinase: ak9.
IDP => IMP. IDP + H2O <=> IMP + Orthophosphate (R00961, EC 3.6.1.5, 3.6.1.6, 3.6.1.64). Catalysed by apyrase: entpd8, entpd1, entpd3; ectonucleoside triphosphate diphosphohydrolase 5/6: entpd5a, entpd6; soluble calcium-activated nucleotidase 1: cant1a, cant1b; ectonucleoside triphosphate diphosphohydrolase 4: entpd4; U8 snoRNA-decapping enzyme: zgc:103759.
dAMP <=> dADP. ATP + dAMP <=> ADP + dADP (R01547, EC 2.7.4.3). Catalysed by adenylate kinase: ak2, ak1, ak8, ak5l, ak4, ak5, ak7b; adenylate kinase: ak6; adenylate/nucleoside-diphosphate kinase: ak9.
dAMP => Deoxyadenosine. dAMP + H2O <=> Deoxyadenosine + Orthophosphate (R02088, EC 3.1.3.5, 3.1.3.89). Catalysed by 5'-nucleotidase: nt5c1bb, nt5c2a, 122357022; 5'-deoxynucleotidase: hddc2; 5'-nucleotidase: nt5e.
Deoxyadenosine => dAMP. ATP + Deoxyadenosine <=> ADP + dAMP (R02089, EC 2.7.1.76). Catalysed by deoxycitidine/deoxyadenosine/deoxyguanosine kinase: zgc:110540, dck.
Deoxyadenosine => Deoxyinosine. Deoxyadenosine + H2O <=> Deoxyinosine + Ammonia (R02556, EC 3.5.4.4). Catalysed by adenosine deaminase: ada; adenosine deaminase CECR1: ada2a, ada2b.
Deoxyadenosine <=> Adenine. Deoxyadenosine + Orthophosphate <=> Adenine + 2-Deoxy-D-ribose 1-phosphate (R02557, EC 2.4.2.1). Catalysed by purine-nucleoside phosphorylase: pnp5b, pnp5a, pnp4a, pnp4b, pnp6.

## Modules complete in this genome
Adenine ribonucleotide biosynthesis, IMP => ADP,ATP (M00049)
Guanine ribonucleotide biosynthesis, IMP => GDP,GTP (M00050)
Pyrimidine ribonucleotide biosynthesis, UMP => UDP/UTP,CDP/CTP (M00052)
Deoxyribonucleotide biosynthesis, ADP/GDP/CDP/UDP => dATP/dGTP/dCTP/dUTP (M00053)
Pyrimidine deoxyribonucleotide biosynthesis, UDP => dTTP (M00938)
Guanine ribonucleotide degradation, GMP => Urate (M00959)
Adenine ribonucleotide degradation, AMP => Urate (M00958)
